Fatty acid synthesis in Mycobacterium abscessus 6G 0212 (part 1 of 2)
Subsystem of AGORA2 Mycobacterium abscessus 6G 0212, a genome-scale metabolic model of Mycobacterium abscessus 6G 0212, version 2.01. It holds 149 reactions and 94 genes.
Reactions are grouped by the subsystem they have in other AGORA2 strains.

reaction | equation | compartment | EC | gene rule | PMID
2-methylpropionyl-ACPmalonyl-[acyl-carrier-protein] C-acyltransferase (decarboxylating) | 2-methylpropionyl-ACP,isobutyryl-ACP + H+ + Malonyl-[acyl-carrier protein] => 4-methyl-3-oxo-pentanoyl-ACP + acyl carrier protein + CO2 | cytoplasm | 2.3.1.41 | (HJ90_RS07015 or HJ90_RS18880 or HJ90_RS13935) and (HJ90_RS15355 or HJ90_RS14590 or HJ90_RS14600 or HJ90_RS01890) | -
4-methyl-3-oxo-pentanoyl-ACPNADP+ oxidoreductase | 4-methyl-3-oxo-pentanoyl-ACP + H+ + NADPH <=> 4-methyl-3-hydroxy-pentanoyl-ACP + NADP+ | cytoplasm | 1.1.1.100 | HJ90_RS04795 or HJ90_RS18070 or HJ90_RS18485 or HJ90_RS20160 or HJ90_RS01535 or HJ90_RS07755 or HJ90_RS05705 or HJ90_RS11275 or HJ90_RS24320 or HJ90_RS17575 or HJ90_RS02700 or HJ90_RS14580 | -
3-methylbutanoyl-ACPmalonyl-[acyl-carrier-protein] C-acyltransferase (decarboxylating) | 3-methylbutanoyl-ACP,isovaleryl-ACP + H+ + Malonyl-[acyl-carrier protein] => 5-methyl-3-oxo-hexanoyl-ACP + acyl carrier protein + CO2 | cytoplasm | 2.3.1.41 | (HJ90_RS15355 or HJ90_RS14600 or HJ90_RS14590 or HJ90_RS01890) and (HJ90_RS07015 or HJ90_RS13935 or HJ90_RS18880) | -
5-methyl-3-oxo-hexanoyl-ACPNADP+ oxidoreductase | 5-methyl-3-oxo-hexanoyl-ACP + H+ + NADPH <=> 5-methyl-3-hydroxy-hexanoyl-ACP + NADP+ | cytoplasm | 1.1.1.100 | HJ90_RS02700 or HJ90_RS17575 or HJ90_RS24320 or HJ90_RS11275 or HJ90_RS14580 or HJ90_RS20160 or HJ90_RS18485 or HJ90_RS18070 or HJ90_RS04795 or HJ90_RS05705 or HJ90_RS07755 or HJ90_RS01535 | -
5-methyl-3-hydroxy-hexanoyl-ACP hydro-lyase | 5-methyl-3-hydroxy-hexanoyl-ACP => 5-methyl-trans-hex-2-enoyl-ACP + H2O | cytoplasm | 4.2.1.59 | - | -
5mthex2eACP[c][e]:nad[c]P+ oxidoreductase (A-specific) | 5-methyl-trans-hex-2-enoyl-ACP + H+ + NADPH => 5-methyl-hexanoyl-ACP + NADP+ | cytoplasm | 1.3.1.10 | HJ90_RS20755 | -
5-methyl-hexanoyl-ACPmalonyl-[acyl-carrier-protein] C-acyltransferase (decarboxylating) | 5-methyl-hexanoyl-ACP + H+ + Malonyl-[acyl-carrier protein] => 7-methyl-3-oxo-octanoyl-ACP + acyl carrier protein + CO2 | cytoplasm | 2.3.1.41 | (HJ90_RS07015 or HJ90_RS18880 or HJ90_RS13935) and (HJ90_RS15355 or HJ90_RS14600 or HJ90_RS14590 or HJ90_RS01890) | -
7-methyl-3-oxo-octanoyl-ACPNADP+ oxidoreductase | 7-methyl-3-oxo-octanoyl-ACP + H+ + NADPH <=> 7-methyl-3-hydroxy-octanoyl-ACP + NADP+ | cytoplasm | 1.1.1.100 | HJ90_RS01535 or HJ90_RS05705 or HJ90_RS07755 or HJ90_RS18070 or HJ90_RS04795 or HJ90_RS20160 or HJ90_RS18485 or HJ90_RS14580 or HJ90_RS11275 or HJ90_RS24320 or HJ90_RS17575 or HJ90_RS02700 | -
7-methyl-3-hydroxy-octanoyl-ACP hydro-lyase | 7-methyl-3-hydroxy-octanoyl-ACP => 7-methyl-trans-oct-2-enoyl-ACP + H2O | cytoplasm | 4.2.1.59 | - | -
7mtoct2eACP[c][e]:nad[c]P+ oxidoreductase (A-specific) | 7-methyl-trans-oct-2-enoyl-ACP + H+ + NADPH => 7-methyl-octanoyl-ACP + NADP+ | cytoplasm | 1.3.1.10 | HJ90_RS20755 | -
7-methyl-octanoyl-ACPmalonyl-[acyl-carrier-protein] C-acyltransferase (decarboxylating) | 7-methyl-octanoyl-ACP + H+ + Malonyl-[acyl-carrier protein] => 9-methyl-3-oxo-decanoyl-ACP + acyl carrier protein + CO2 | cytoplasm | 2.3.1.41 | (HJ90_RS14600 or HJ90_RS14590 or HJ90_RS01890 or HJ90_RS15355) and (HJ90_RS13935 or HJ90_RS18880 or HJ90_RS07015) | -
9-methyl-3-oxo-decanoyl-ACPNADP+ oxidoreductase | 9-methyl-3-oxo-decanoyl-ACP + H+ + NADPH <=> 9-methyl-3-hydroxy-decanoyl-ACP + NADP+ | cytoplasm | 1.1.1.100 | HJ90_RS18485 or HJ90_RS20160 or HJ90_RS04795 or HJ90_RS18070 or HJ90_RS05705 or HJ90_RS07755 or HJ90_RS01535 or HJ90_RS02700 or HJ90_RS17575 or HJ90_RS24320 or HJ90_RS11275 or HJ90_RS14580 | -
9-methyl-3-hydroxy-decanoyl-ACP hydro-lyase | 9-methyl-3-hydroxy-decanoyl-ACP => 9-methyl-trans-dec-2-enoyl-ACP + H2O | cytoplasm | 4.2.1.59 | - | -
9mtdec2eACP[c][e]:nad[c]P+ oxidoreductase (A-specific | 9-methyl-trans-dec-2-enoyl-ACP + H+ + NADPH => 9-methyl-decanoyl-ACP + NADP+ | cytoplasm | 1.3.1.10 | HJ90_RS20755 | -
9-methyl-decanoyl-ACPmalonyl-[acyl-carrier-protein] C-acyltransferase (decarboxylating) | 9-methyl-decanoyl-ACP + H+ + Malonyl-[acyl-carrier protein] => 11-methyl-3-oxo-dodecanoyl-ACP + acyl carrier protein + CO2 | cytoplasm | 2.3.1.41 | (HJ90_RS07015 or HJ90_RS18880 or HJ90_RS13935) and (HJ90_RS15355 or HJ90_RS14600 or HJ90_RS14590 or HJ90_RS01890) | -
11-methyl-3-oxo-dodecanoyl-ACPNADP+ oxidoreductase | 11-methyl-3-oxo-dodecanoyl-ACP + H+ + NADPH <=> 11-methyl-3-hydroxy-dodecanoyl-ACP + NADP+ | cytoplasm | 1.1.1.100 | HJ90_RS14580 or HJ90_RS17575 or HJ90_RS02700 or HJ90_RS24320 or HJ90_RS11275 or HJ90_RS07755 or HJ90_RS05705 or HJ90_RS01535 or HJ90_RS20160 or HJ90_RS18485 or HJ90_RS18070 or HJ90_RS04795 | -
11-methyl-3-hydroxy-dodecanoyl-ACP hydro-lyase | 11-methyl-3-hydroxy-dodecanoyl-ACP => 11-methyl-trans-dodec-2-enoyl-ACP + H2O | cytoplasm | 4.2.1.59 | - | -
11mtddec2eACP[c][e]:nad[c]P+ oxidoreductase (A-specific) | 11-methyl-trans-dodec-2-enoyl-ACP + H+ + NADPH => 11-methyl-dodecanoyl-ACP + NADP+ | cytoplasm | 1.3.1.10 | HJ90_RS20755 | -
11-methyl-dodecanoyl-ACPmalonyl-[acyl-carrier-protein] C-acyltransferase (decarboxylating) | 11-methyl-dodecanoyl-ACP + H+ + Malonyl-[acyl-carrier protein] => 13-methyl-3-oxo-tetra-decanoyl-ACP + acyl carrier protein + CO2 | cytoplasm | 2.3.1.41 | (HJ90_RS07015 or HJ90_RS18880 or HJ90_RS13935) and (HJ90_RS14600 or HJ90_RS14590 or HJ90_RS01890 or HJ90_RS15355) | -
13-methyl-3-oxo-tetra-decanoyl-ACPNADP+ oxidoreductase | 13-methyl-3-oxo-tetra-decanoyl-ACP + H+ + NADPH <=> 13-methyl-3-hydroxy-tetra-decanoyl-ACP + NADP+ | cytoplasm | 1.1.1.100 | HJ90_RS14580 or HJ90_RS11275 or HJ90_RS24320 or HJ90_RS17575 or HJ90_RS02700 or HJ90_RS01535 or HJ90_RS05705 or HJ90_RS07755 or HJ90_RS18070 or HJ90_RS04795 or HJ90_RS20160 or HJ90_RS18485 | -
13-methyl-3-hydroxy-tetra-decanoyl-ACP hydro-lyase | 13-methyl-3-hydroxy-tetra-decanoyl-ACP => 13-methyl-trans-tetra-dec-2-enoyl-ACP + H2O | cytoplasm | 4.2.1.59 | - | -
13mtmrs2eACP[c][e]:nad[c]P+ oxidoreductase (A-specific) | 13-methyl-trans-tetra-dec-2-enoyl-ACP + H+ + NADPH => 13-methyl-tetra-decanoyl-ACP + NADP+ | cytoplasm | 1.3.1.10 | HJ90_RS20755 | -
13-methyl-tetra-decanoyl-ACPmalonyl-[acyl-carrier-protein] C-acyltransferase (decarboxylating) | 13-methyl-tetra-decanoyl-ACP + H+ + Malonyl-[acyl-carrier protein] => 15-methyl-3-oxo-hexa-decanoyl-ACP + acyl carrier protein + CO2 | cytoplasm | 2.3.1.41 | (HJ90_RS18880 or HJ90_RS13935 or HJ90_RS07015) and (HJ90_RS15355 or HJ90_RS01890 or HJ90_RS14600 or HJ90_RS14590) | -
15-methyl-3-oxo-hexa-decanoyl-ACPNADP+ oxidoreductase | 15-methyl-3-oxo-hexa-decanoyl-ACP + H+ + NADPH <=> 15-methyl-3-hydroxy-hexa-decanoyl-ACP + NADP+ | cytoplasm | 1.1.1.100 | HJ90_RS14580 or HJ90_RS02700 or HJ90_RS17575 or HJ90_RS11275 or HJ90_RS24320 or HJ90_RS05705 or HJ90_RS07755 or HJ90_RS01535 or HJ90_RS20160 or HJ90_RS18485 or HJ90_RS18070 or HJ90_RS04795 | -
15-methyl-3-hydroxy-hexa-decanoyl-ACP hydro-lyase | 15-methyl-3-hydroxy-hexa-decanoyl-ACP => 15-methyl-trans-hexa-dec-2-enoyl-ACP + H2O | cytoplasm | 4.2.1.59 | - | -
15mtpalm2eACP[c][e]:nad[c]P+ oxidoreductase (A-specific) | 15-methyl-trans-hexa-dec-2-enoyl-ACP + H+ + NADPH => 15-methyl-hexa-decanoyl-ACP + NADP+ | cytoplasm | 1.3.1.10 | HJ90_RS20755 | -
15-methyl-trans-hexa-dec-2-enoyl-ACPNAD+ oxidoreductase (A-specific) | 15-methyl-trans-hexa-dec-2-enoyl-ACP + H+ + NADH => 15-methyl-hexa-decanoyl-ACP + NAD+ | cytoplasm | 1.3.1.9 | HJ90_RS11280 | -
13-methyl-trans-tetra-dec-2-enoyl-ACPNAD+ oxidoreductase (A-specific) | 13-methyl-trans-tetra-dec-2-enoyl-ACP + H+ + NADH => 13-methyl-tetra-decanoyl-ACP + NAD+ | cytoplasm | 1.3.1.9 | HJ90_RS11280 | -
11-methyl-trans-dodec-2-enoyl-ACPNAD+ oxidoreductase (A-specific) | 11-methyl-trans-dodec-2-enoyl-ACP + H+ + NADH => 11-methyl-dodecanoyl-ACP + NAD+ | cytoplasm | 1.3.1.9 | HJ90_RS11280 | -
9-methyl-trans-dec-2-enoyl-ACPNAD+ oxidoreductase (A-specific) | 9-methyl-trans-dec-2-enoyl-ACP + H+ + NADH => 9-methyl-decanoyl-ACP + NAD+ | cytoplasm | 1.3.1.9 | HJ90_RS11280 | -
7-methyl-trans-oct-2-enoyl-ACPNAD+ oxidoreductase (A-specific) | 7-methyl-trans-oct-2-enoyl-ACP + H+ + NADH => 7-methyl-octanoyl-ACP + NAD+ | cytoplasm | 1.3.1.9 | HJ90_RS11280 | -
5-methyl-trans-hex-2-enoyl-ACPNAD+ oxidoreductase (A-specific) | 5-methyl-trans-hex-2-enoyl-ACP + H+ + NADH => 5-methyl-hexanoyl-ACP + NAD+ | cytoplasm | 1.3.1.9 | HJ90_RS11280 | -
4-methyl-3-oxo-hexanoyl-ACPmalonyl-[acyl-carrier-protein] C-acyltransferase (decarboxylating) | 2-methylbutanoyl-ACP,2-methylbutyryl-ACP + H+ + Malonyl-[acyl-carrier protein] => 4-methyl-3-oxo-hexanoyl-ACP + acyl carrier protein + CO2 | cytoplasm | 2.3.1.41 | (HJ90_RS14600 or HJ90_RS14590 or HJ90_RS01890 or HJ90_RS15355) and (HJ90_RS07015 or HJ90_RS13935 or HJ90_RS18880) | -
4-methyl-3-oxo-hexanoyl-ACPNADP+ oxidoreductase | 4-methyl-3-oxo-hexanoyl-ACP + H+ + NADPH <=> 4-methyl-3-hydroxy-hexanoyl-ACP + NADP+ | cytoplasm | 1.1.1.100 | HJ90_RS07755 or HJ90_RS05705 or HJ90_RS01535 or HJ90_RS20160 or HJ90_RS18485 or HJ90_RS18070 or HJ90_RS04795 or HJ90_RS14580 or HJ90_RS17575 or HJ90_RS02700 or HJ90_RS11275 or HJ90_RS24320 | -
4-methyl-3-hydroxy-hexanoyl-ACP hydro-lyase | 4-methyl-3-hydroxy-hexanoyl-ACP => 4-methyl-trans-hex-2-enoyl-ACP + H2O | cytoplasm | 4.2.1.59 | - | -
4mthex2eACP[c][e]:nad[c]P+ oxidoreductase (A-specific) | 4-methyl-trans-hex-2-enoyl-ACP + H+ + NADPH => 4-methyl-hexanoyl-ACP + NADP+ | cytoplasm | 1.3.1.10 | HJ90_RS20755 | -
4-methyl-hexanoyl-ACPmalonyl-[acyl-carrier-protein] C-acyltransferase (decarboxylating) | 4-methyl-hexanoyl-ACP + H+ + Malonyl-[acyl-carrier protein] => 6-methyl-3-oxo-octanoyl-ACP + acyl carrier protein + CO2 | cytoplasm | 2.3.1.41 | (HJ90_RS13935 or HJ90_RS18880 or HJ90_RS07015) and (HJ90_RS01890 or HJ90_RS14600 or HJ90_RS14590 or HJ90_RS15355) | -
6-methyl-3-oxo-octanoyl-ACPNADP+ oxidoreductase | 6-methyl-3-oxo-octanoyl-ACP + H+ + NADPH <=> 6-methyl-3-hydroxy-octanoyl-ACP + NADP+ | cytoplasm | 1.1.1.100 | HJ90_RS01535 or HJ90_RS07755 or HJ90_RS05705 or HJ90_RS04795 or HJ90_RS18070 or HJ90_RS18485 or HJ90_RS20160 or HJ90_RS14580 or HJ90_RS24320 or HJ90_RS11275 or HJ90_RS17575 or HJ90_RS02700 | -
6-methyl-3-hydroxy-octanoyl-ACP hydro-lyase | 6-methyl-3-hydroxy-octanoyl-ACP => 6-methyl-trans-oct-2-enoyl-ACP + H2O | cytoplasm | 4.2.1.59 | - | -
6mtoct2eACP[c][e]:nad[c]P+ oxidoreductase (A-specific) | 6-methyl-trans-oct-2-enoyl-ACP + H+ + NADPH => 6-methyl-octanoyl-ACP + NADP+ | cytoplasm | 1.3.1.10 | HJ90_RS20755 | -
6-methyl-octanoyl-ACPmalonyl-[acyl-carrier-protein] C-acyltransferase (decarboxylating) | 6-methyl-octanoyl-ACP + H+ + Malonyl-[acyl-carrier protein] => 8-methyl-3-oxo-decanoyl-ACP + acyl carrier protein + CO2 | cytoplasm | 2.3.1.41 | (HJ90_RS18880 or HJ90_RS13935 or HJ90_RS07015) and (HJ90_RS15355 or HJ90_RS14600 or HJ90_RS14590 or HJ90_RS01890) | -
8-methyl-3-oxo-decanoyl-ACPNADP+ oxidoreductase | 8-methyl-3-oxo-decanoyl-ACP + H+ + NADPH <=> 8-methyl-3-hydroxy-decanoyl-ACP + NADP+ | cytoplasm | 1.1.1.100 | HJ90_RS20160 or HJ90_RS18485 or HJ90_RS18070 or HJ90_RS04795 or HJ90_RS05705 or HJ90_RS07755 or HJ90_RS01535 or HJ90_RS02700 or HJ90_RS17575 or HJ90_RS24320 or HJ90_RS11275 or HJ90_RS14580 | -
8-methyl-3-hydroxy-decanoyl-ACP hydro-lyase | 8-methyl-3-hydroxy-decanoyl-ACP => 8-methyl-trans-dec-2-enoyl-ACP + H2O | cytoplasm | 4.2.1.59 | - | -
8mtdec2eACP[c][e]:nad[c]P+ oxidoreductase (A-specific) | 8-methyl-trans-dec-2-enoyl-ACP + H+ + NADPH => 8-methyl-decanoyl-ACP + NADP+ | cytoplasm | 1.3.1.10 | HJ90_RS20755 | -
8-methyl-decanoyl-ACPmalonyl-[acyl-carrier-protein] C-acyltransferase (decarboxylating) | 8-methyl-decanoyl-ACP + H+ + Malonyl-[acyl-carrier protein] => 10-methyl-3-oxo-dodecanoyl-ACP + acyl carrier protein + CO2 | cytoplasm | 2.3.1.41 | (HJ90_RS13935 or HJ90_RS18880 or HJ90_RS07015) and (HJ90_RS15355 or HJ90_RS01890 or HJ90_RS14590 or HJ90_RS14600) | -
10-methyl-3-oxo-dodecanoyl-ACPNADP+ oxidoreductase | 10-methyl-3-oxo-dodecanoyl-ACP + H+ + NADPH <=> 10-methyl-3-hydroxy-dodecanoyl-ACP + NADP+ | cytoplasm | 1.1.1.100 | HJ90_RS14580 or HJ90_RS24320 or HJ90_RS11275 or HJ90_RS17575 or HJ90_RS02700 or HJ90_RS01535 or HJ90_RS05705 or HJ90_RS07755 or HJ90_RS18070 or HJ90_RS04795 or HJ90_RS20160 or HJ90_RS18485 | -
10-methyl-3-hydroxy-dodecanoyl-ACP hydro-lyase | 10-methyl-3-hydroxy-dodecanoyl-ACP => 10-methyl-trans-dodec-2-enoyl-ACP + H2O | cytoplasm | 4.2.1.59 | - | -
10mtddec2eACP[c][e]:nad[c]P+ oxidoreductase (A-specific) | 10-methyl-trans-dodec-2-enoyl-ACP + H+ + NADPH => 10-methyl-dodecanoyl-ACP + NADP+ | cytoplasm | 1.3.1.10 | HJ90_RS20755 | -
10-methyl-dodecanoyl-ACPmalonyl-[acyl-carrier-protein] C-acyltransferase (decarboxylating) | 10-methyl-dodecanoyl-ACP + H+ + Malonyl-[acyl-carrier protein] => 12-methyl-3-oxo-tetra-decanoyl-ACP + acyl carrier protein + CO2 | cytoplasm | 2.3.1.41 | (HJ90_RS15355 or HJ90_RS14600 or HJ90_RS14590 or HJ90_RS01890) and (HJ90_RS18880 or HJ90_RS13935 or HJ90_RS07015) | -
12-methyl-3-oxo-tetra-decanoyl-ACPNADP+ oxidoreductase | 12-methyl-3-oxo-tetra-decanoyl-ACP + H+ + NADPH <=> 12-methyl-3-hydroxy-tetra-decanoyl-ACP + NADP+ | cytoplasm | 1.1.1.100 | HJ90_RS18070 or HJ90_RS04795 or HJ90_RS20160 or HJ90_RS18485 or HJ90_RS01535 or HJ90_RS07755 or HJ90_RS05705 or HJ90_RS24320 or HJ90_RS11275 or HJ90_RS02700 or HJ90_RS17575 or HJ90_RS14580 | -
12-methyl-3-hydroxy-tetra-decanoyl-ACP hydro-lyase | 12-methyl-3-hydroxy-tetra-decanoyl-ACP => 12-methyl-trans-tetra-dec-2-enoyl-ACP + H2O | cytoplasm | 4.2.1.59 | - | -
12mtmrs2eACP[c][e]:nad[c]P+ oxidoreductase (A-specific) | 12-methyl-trans-tetra-dec-2-enoyl-ACP + H+ + NADPH => 12-methyl-tetra-decanoyl-ACP + NADP+ | cytoplasm | 1.3.1.10 | HJ90_RS20755 | -
12-methyl-tetra-decanoyl-ACPmalonyl-[acyl-carrier-protein] C-acyltransferase (decarboxylating) | 12-methyl-tetra-decanoyl-ACP + H+ + Malonyl-[acyl-carrier protein] => 14-methyl-3-oxo-hexa-decanoyl-ACP + acyl carrier protein + CO2 | cytoplasm | 2.3.1.41 | (HJ90_RS13935 or HJ90_RS18880 or HJ90_RS07015) and (HJ90_RS14590 or HJ90_RS14600 or HJ90_RS01890 or HJ90_RS15355) | -
14-methyl-3-oxo-hexa-decanoyl-ACPNADP+ oxidoreductase | 14-methyl-3-oxo-hexa-decanoyl-ACP + H+ + NADPH <=> 14-methyl-3-hydroxy-hexa-decanoyl-ACP + NADP+ | cytoplasm | 1.1.1.100 | HJ90_RS24320 or HJ90_RS11275 or HJ90_RS17575 or HJ90_RS02700 or HJ90_RS14580 or HJ90_RS18070 or HJ90_RS04795 or HJ90_RS20160 or HJ90_RS18485 or HJ90_RS01535 or HJ90_RS07755 or HJ90_RS05705 | -
14-methyl-3-hydroxy-hexa-decanoyl-ACP hydro-lyase | 14-methyl-3-hydroxy-hexa-decanoyl-ACP => 14-methyl-trans-hexa-dec-2-enoyl-ACP + H2O | cytoplasm | 4.2.1.59 | - | -
14mtpalm2eACP[c][e]:nad[c]P+ oxidoreductase (A-specific) | 14-methyl-trans-hexa-dec-2-enoyl-ACP + H+ + NADPH => 14-methyl-hexa-decanoyl-ACP + NADP+ | cytoplasm | 1.3.1.10 | HJ90_RS20755 | -
14-methyl-trans-hexa-dec-2-enoyl-ACPNAD+ oxidoreductase (A-specific) | 14-methyl-trans-hexa-dec-2-enoyl-ACP + H+ + NADH => 14-methyl-hexa-decanoyl-ACP + NAD+ | cytoplasm | 1.3.1.9 | HJ90_RS11280 | -
12-methyl-trans-tetra-dec-2-enoyl-ACPNAD+ oxidoreductase (A-specific) | 12-methyl-trans-tetra-dec-2-enoyl-ACP + H+ + NADH => 12-methyl-tetra-decanoyl-ACP + NAD+ | cytoplasm | 1.3.1.9 | HJ90_RS11280 | -
10-methyl-trans-dodec-2-enoyl-ACPNAD+ oxidoreductase (A-specific) | 10-methyl-trans-dodec-2-enoyl-ACP + H+ + NADH => 10-methyl-dodecanoyl-ACP + NAD+ | cytoplasm | 1.3.1.9 | HJ90_RS11280 | -
8-methyl-trans-dec-2-enoyl-ACPNAD+ oxidoreductase (A-specific) | 8-methyl-trans-dec-2-enoyl-ACP + H+ + NADH => 8-methyl-decanoyl-ACP + NAD+ | cytoplasm | 1.3.1.9 | HJ90_RS11280 | -
6-methyl-trans-oct-2-enoyl-ACPNAD+ oxidoreductase (A-specific) | 6-methyl-trans-oct-2-enoyl-ACP + H+ + NADH => 6-methyl-octanoyl-ACP + NAD+ | cytoplasm | 1.3.1.9 | HJ90_RS11280 | -
4-methyl-trans-hex-2-enoyl-ACPNAD+ oxidoreductase (A-specific) | 4-methyl-trans-hex-2-enoyl-ACP + H+ + NADH => 4-methyl-hexanoyl-ACP + NAD+ | cytoplasm | 1.3.1.9 | HJ90_RS11280 | -
enoyl-[acyl-carrier-protein] reductase (NADH) (n-C10:0) | H+ + NADH + trans-Dec-2-enoyl-[acyl-carrier protein] => Decanoyl-ACP (n-C10:0ACP) + NAD+ | cytoplasm | 1.3.1.9 | HJ90_RS11280 | -
3-oxoacyl-[acyl-carrier-protein] synthase (n-C12:0) | Decanoyl-ACP (n-C10:0ACP) + H+ + Malonyl-[acyl-carrier protein] => 3-Oxododecanoyl-[acyl-carrier protein] + acyl carrier protein + CO2 | cytoplasm | 2.3.1.41 | (HJ90_RS18880 or HJ90_RS13935 or HJ90_RS07015) and (HJ90_RS15355 or HJ90_RS14600 or HJ90_RS14590 or HJ90_RS01890) | -
3-oxoacyl-[acyl-carrier-protein] reductase (n-C12:0) | 3-Oxododecanoyl-[acyl-carrier protein] + H+ + NADPH <=> (R)-3-Hydroxydodecanoyl-[acyl-carrier protein] + NADP+ | cytoplasm | 1.1.1.100 | HJ90_RS17575 or HJ90_RS02700 or HJ90_RS11275 or HJ90_RS24320 or HJ90_RS14580 or HJ90_RS18485 or HJ90_RS20160 or HJ90_RS04795 or HJ90_RS18070 or HJ90_RS07755 or HJ90_RS05705 or HJ90_RS01535 | -
enoyl-[acyl-carrier-protein] reductase (NADPH) (n-C10:0) | H+ + NADPH + trans-Dec-2-enoyl-[acyl-carrier protein] => Decanoyl-ACP (n-C10:0ACP) + NADP+ | cytoplasm | 1.3.1.10 | HJ90_RS20755 | -
10mtundec2eACP[c][e]:nad[c]P+ oxidoreductase (A-specific) | 10-methyl-trans-undec-2-enoyl-ACP + H+ + NADPH => 10-methyl-undecanoyl-ACP + NADP+ | cytoplasm | 1.3.1.10 | HJ90_RS20755 | -
10-methyl-undecanoyl-ACPmalonyl-[acyl-carrier-protein] C-acyltransferase (decarboxylating) | 10-methyl-undecanoyl-ACP + H+ + Malonyl-[acyl-carrier protein] => 12-methyl-3-oxo-tridecanoyl-ACP + acyl carrier protein + CO2 | cytoplasm | 2.3.1.41 | (HJ90_RS15355 or HJ90_RS01890 or HJ90_RS14590 or HJ90_RS14600) and (HJ90_RS13935 or HJ90_RS18880 or HJ90_RS07015) | -
12-methyl-3-oxo-tridecanoyl-ACPNADP+ oxidoreductase | 12-methyl-3-oxo-tridecanoyl-ACP + H+ + NADPH <=> 12-methyl-3-hydroxy-tridecanoyl-ACP + NADP+ | cytoplasm | 1.1.1.100 | HJ90_RS11275 or HJ90_RS24320 or HJ90_RS02700 or HJ90_RS17575 or HJ90_RS14580 or HJ90_RS04795 or HJ90_RS18070 or HJ90_RS18485 or HJ90_RS20160 or HJ90_RS01535 or HJ90_RS05705 or HJ90_RS07755 | -
10-methyl-trans-undec-2-enoyl-ACPNAD+ oxidoreductase (A-specific) | 10-methyl-trans-undec-2-enoyl-ACP + H+ + NADH => 10-methyl-undecanoyl-ACP + NAD+ | cytoplasm | 1.3.1.9 | HJ90_RS11280 | -
enoyl-[acyl-carrier-protein] reductase (NADH) (n-C12:0) | H+ + NADH + trans-Dodec-2-enoyl-[acyl-carrier protein] => Dodecanoyl-ACP (n-C12:0ACP) + NAD+ | cytoplasm | 1.3.1.9 | HJ90_RS11280 | -
3-oxoacyl-[acyl-carrier-protein] synthase (n-C14:0) | Dodecanoyl-ACP (n-C12:0ACP) + H+ + Malonyl-[acyl-carrier protein] => 3-Oxotetradecanoyl-[acyl-carrier protein] + acyl carrier protein + CO2 | cytoplasm | 2.3.1.41 | (HJ90_RS07015 or HJ90_RS13935 or HJ90_RS18880) and (HJ90_RS01890 or HJ90_RS14590 or HJ90_RS14600 or HJ90_RS15355) | -
3-oxoacyl-[acyl-carrier-protein] reductase (n-C14:0) | 3-Oxotetradecanoyl-[acyl-carrier protein] + H+ + NADPH <=> (R)-3-Hydroxytetradecanoyl-[acyl-carrier protein] + NADP+ | cytoplasm | 1.1.1.100 | HJ90_RS14580 or HJ90_RS11275 or HJ90_RS24320 or HJ90_RS17575 or HJ90_RS02700 or HJ90_RS01535 or HJ90_RS05705 or HJ90_RS07755 or HJ90_RS04795 or HJ90_RS18070 or HJ90_RS18485 or HJ90_RS20160 | -
enoyl-[acyl-carrier-protein] reductase (NADPH) (n-C12:0) | H+ + NADPH + trans-Dodec-2-enoyl-[acyl-carrier protein] => Dodecanoyl-ACP (n-C12:0ACP) + NADP+ | cytoplasm | 1.3.1.10 | HJ90_RS20755 | -
12mttritec2eACP[c][e]:nad[c]P+ oxidoreductase (A-specific) | 12-methyl-trans-tridec-2-enoyl-ACP + H+ + NADPH => 12-methyl-tridecanoyl-ACP + NADP+ | cytoplasm | 1.3.1.10 | HJ90_RS20755 | -
12-methyl-tridecanoyl-ACPmalonyl-[acyl-carrier-protein] C-acyltransferase (decarboxylating) | 12-methyl-tridecanoyl-ACP + H+ + Malonyl-[acyl-carrier protein] => 14-methyl-3-oxo-pentadecanoyl-ACP + acyl carrier protein + CO2 | cytoplasm | 2.3.1.41 | (HJ90_RS15355 or HJ90_RS01890 or HJ90_RS14600 or HJ90_RS14590) and (HJ90_RS13935 or HJ90_RS18880 or HJ90_RS07015) | -
14-methyl-3-oxo-pentadecanoyl-ACPNADP+ oxidoreductase | 14-methyl-3-oxo-pentadecanoyl-ACP + H+ + NADPH <=> 14-methyl-3-hydroxy-pentadecanoyl-ACP + NADP+ | cytoplasm | 1.1.1.100 | HJ90_RS20160 or HJ90_RS18485 or HJ90_RS18070 or HJ90_RS04795 or HJ90_RS05705 or HJ90_RS07755 or HJ90_RS01535 or HJ90_RS17575 or HJ90_RS02700 or HJ90_RS11275 or HJ90_RS24320 or HJ90_RS14580 | -
12-methyl-trans-tridec-2-enoyl-ACPNAD+ oxidoreductase (A-specific) | 12-methyl-trans-tridec-2-enoyl-ACP + H+ + NADH => 12-methyl-tridecanoyl-ACP + NAD+ | cytoplasm | 1.3.1.9 | HJ90_RS11280 | -
enoyl-[acyl-carrier-protein] reductase (NADH) (n-C14:0) | H+ + NADH + trans-Tetradec-2-enoyl-[acyl-carrier protein] => Myristoyl-ACP (n-C14:0ACP) + NAD+ | cytoplasm | 1.3.1.9 | HJ90_RS11280 | -
3-oxoacyl-[acyl-carrier-protein] synthase (n-C16:0) | H+ + Malonyl-[acyl-carrier protein] + Myristoyl-ACP (n-C14:0ACP) => 3-Oxohexadecanoyl-[acyl-carrier protein] + acyl carrier protein + CO2 | cytoplasm | 2.3.1.41 | (HJ90_RS07015 or HJ90_RS13935 or HJ90_RS18880) and (HJ90_RS01890 or HJ90_RS14590 or HJ90_RS14600 or HJ90_RS15355) | -
3-oxoacyl-[acyl-carrier-protein] reductase (n-C16:0) | 3-Oxohexadecanoyl-[acyl-carrier protein] + H+ + NADPH <=> R-3-hydroxypalmitoyl-[acyl-carrier protein] + NADP+ | cytoplasm | 1.1.1.100 | HJ90_RS14580 or HJ90_RS02700 or HJ90_RS17575 or HJ90_RS24320 or HJ90_RS11275 or HJ90_RS05705 or HJ90_RS07755 or HJ90_RS01535 or HJ90_RS20160 or HJ90_RS18485 or HJ90_RS18070 or HJ90_RS04795 | -
enoyl-[acyl-carrier-protein] reductase (NADPH) (n-C14:0) | H+ + NADPH + trans-Tetradec-2-enoyl-[acyl-carrier protein] => Myristoyl-ACP (n-C14:0ACP) + NADP+ | cytoplasm | 1.3.1.10 | HJ90_RS20755 | -
14mtpentdec2eACP[c][e]:nad[c]P+ oxidoreductase (A-specific) | 14-methyl-trans-pentadec-2-enoyl-ACP + H+ + NADPH => 14-methyl-pentadecanoyl-ACP + NADP+ | cytoplasm | 1.3.1.10 | HJ90_RS20755 | -
14-methyl-trans-pentadec-2-enoyl-ACPNAD+ oxidoreductase (A-specific) | 14-methyl-trans-pentadec-2-enoyl-ACP + H+ + NADH => 14-methyl-pentadecanoyl-ACP + NAD+ | cytoplasm | 1.3.1.9 | HJ90_RS11280 | -
enoyl-[acyl-carrier-protein] reductase (NADH) (n-C16:0) | H+ + NADH + trans-Hexadec-2-enoyl-[acyl-carrier protein] => NAD+ + Palmitoyl-ACP (n-C16:0ACP) | cytoplasm | 1.3.1.9 | HJ90_RS11280 | -
3-oxoacyl-[acyl-carrier-protein] synthase (n-C18:0) | H+ + Malonyl-[acyl-carrier protein] + Palmitoyl-ACP (n-C16:0ACP) => 3-Oxooctadecanoyl-[acyl-carrier protein] + acyl carrier protein + CO2 | cytoplasm | 2.3.1.41 | (HJ90_RS01890 or HJ90_RS14590 or HJ90_RS14600 or HJ90_RS15355) and (HJ90_RS18880 or HJ90_RS13935 or HJ90_RS07015) | -
3-oxoacyl-[acyl-carrier-protein] reductase (n-C18:0) | 3-Oxooctadecanoyl-[acyl-carrier protein] + H+ + NADPH <=> (R)-3-Hydroxyoctadecanoyl-[acyl-carrier protein] + NADP+ | cytoplasm | 1.1.1.100 | HJ90_RS17575 or HJ90_RS02700 or HJ90_RS24320 or HJ90_RS11275 or HJ90_RS14580 or HJ90_RS18485 or HJ90_RS20160 or HJ90_RS04795 or HJ90_RS18070 or HJ90_RS07755 or HJ90_RS05705 or HJ90_RS01535 | -
enoyl-[acyl-carrier-protein] reductase (NADPH) (n-C16:0) | H+ + NADPH + trans-Hexadec-2-enoyl-[acyl-carrier protein] => NADP+ + Palmitoyl-ACP (n-C16:0ACP) | cytoplasm | 1.3.1.10 | HJ90_RS20755 | -
enoyl-[acyl-carrier-protein] reductase (NADH) (n-C18:0) | H+ + NADH + trans-octadec-2-enoyl-[acyl-carrier protein] => NAD+ + Octadecanoyl-ACP (n-C18:0ACP) | cytoplasm | 1.3.1.9 | HJ90_RS11280 | -
enoyl-[acyl-carrier-protein] reductase (NADPH) (n-C18:0) | H+ + NADPH + trans-octadec-2-enoyl-[acyl-carrier protein] => NADP+ + Octadecanoyl-ACP (n-C18:0ACP) | cytoplasm | 1.3.1.10 | HJ90_RS20755 | -
enoyl-[acyl-carrier-protein] reductase (NADH) (n-C4:0) | But-2-enoyl-[acyl-carrier protein] + H+ + NADH => Butyryl-ACP (n-C4:0ACP) + NAD+ | cytoplasm | 1.3.1.9 | HJ90_RS11280 | -